1415775.6 (emmamglass/Bacterial_Pathogens_GENRE_Database): D-Glutamine and D-glutamate metabolism
Organism: Clostridium baratii str. Sullivan
4 reactions and 6 genes.
The model file names no subsystems; reactions are grouped by the subsystem or pathway that their identifiers have in BiGG, VMH, KEGG or MetaCyc, so a group may be only a fragment of its pathway.
Identifiers like cbv:U729_1993 are KEGG genes, often of other species, which seem to stand in for this genome's matching genes.

1. D-Glutamine amidohydrolase, EC 3.5.1.2, 3.5.1.35, 3.5.1.38
   D-Glutamine + H2O -> D-Glutamate + NH3  (cytosol)
   Genes: cbv:U729_1993 or cbv:U729_931

2. Glutamate Racemase, EC 5.1.1.3
   L-Glutamate <-> D-Glutamate  (cytosol)
   Genes: cbv:U729_1178

3. UDP-N-acetylmuramoyl-L-alanine:D-glutamate ligase(ADP-forming), EC 6.3.2.9
   UDP-N-acetylmuramoyl-L-alanine + ATP + D-Glutamate -> UDP-N-acetylmuramoyl-L-alanyl-D-glutamate + ADP + Phosphate + H+  (cytosol)
   Genes: cbv:U729_1292

4. UDP-N-acetylmuramate:L-alanine ligase (ADP-forming), EC 6.3.2.8
   ATP + L-Alanine + UDP-MurNAc -> UDP-N-acetylmuramoyl-L-alanine + ADP + Phosphate + H+  (cytosol)
   Genes: metz:METMT2_0819 or cbv:U729_1254

Genes: cbv:U729_1993, cbv:U729_931, cbv:U729_1178, metz:METMT2_0819, cbv:U729_1254, cbv:U729_1292